(bigg2-clos)-(iHN637).seqplus (SystemsBioinformatics/metadraft): Energy Metabolism
Organism: an organism or community that the file does not name
5 reactions and 20 genes.

1. ATP maintenance requirement (ATPM), EC 3.6.1.15, 3.6.1.3, 3.6.1.5
   H2O + ATP => Phosphate + H+ + ADP  (cytosol)

2. Official Name Ferredoxin hydrogenase (HYDFDi)
   2 H+ + Ferredoxin (reduced form 4:2) => Ferredoxin (oxidized form 4:2) + H2  (cytosol)
   Genes: (CLJU_RS08485 and CLJU_RS08480) or CLJU_RS18325 or CLJU_RS09955 Closed in the default model.

3. Ferredoxin NADPH linked hydrogenase (HYDFDN2r)
   Ferredoxin (oxidized form 4:2) + NADP+ + 2 H2 <=> NADPH + 3 H+ + Ferredoxin (reduced form 4:2)  (cytosol)
   Genes: (CLJU_RS07210 and CLJU_RS07205 and CLJU_RS07215) or (CLJU_RS03475 and CLJU_RS03465 and CLJU_RS03460 and CLJU_RS03470 and CLJU_RS03480)

4. Ferredoxin NADH linked hydrogenase (HYDFDN)
   3 H+ + Ferredoxin (reduced form 4:2) + NADH => Ferredoxin (oxidized form 4:2) + NAD+ + 2 H2  (cytosol)
   Genes: (CLJU_RS03475 and CLJU_RS03465 and CLJU_RS03460 and CLJU_RS03470 and CLJU_RS03480) or (CLJU_RS07210 and CLJU_RS07205 and CLJU_RS07215) Closed in the default model.

5. Hydrogenase (menaquinone8: 2 protons) (HYD2)
   Menaquinone 8 [cytosol] + 2 H+ [cytosol] + H2 [cytosol] => Menaquinol 8 [cytosol] + 2 H+ [extracellular space]
   Genes: CLJU_RS14145 and CLJU_c28650 and CLJU_RS14130 and CLJU_RS14140 and CLJU_RS11360 and CLJU_RS11350 and CLJU_RS11345 and CLJU_RS11355